Drug metabolism in Escherichia coli KTE44
Subsystem of AGORA2 Escherichia coli KTE44, a genome-scale metabolic model of Escherichia coli KTE44, version 2.01. It holds 184 reactions and 3 genes.

1. 1-hydroxy S-ibuprofen beta-glucuronidase (1HIBUP_S_GLCAASE)
   1-hydroxy S-ibuprofen-glucuronide + H2O => 1-hydroxy S-ibuprofen + D-glucuronate + H+  (cytosol)
   Genes: 1169361.3.2402_56.peg

2. 1-OH-midazolam-glucuronide beta-glucuronidase (1HMDGLUC_GLCAASE)
   1-OH-midazolam-glucuronide + H2O => 1-OH-midazolam + D-glucuronate  (cytosol)
   Genes: 1169361.3.2402_56.peg

3. 2-hydroxy-atorvastatin-acyl-glucuronide beta-glucuronidase (2HATVACIDGLUC_GLCAASE)
   2-hydroxy-atorvastatin-acyl-glucuronide + H2O => 2-hydroxy-atorvastatin-acid / ortho-hydroxy-atorvastatin acid + D-glucuronate + H+  (cytosol)
   Genes: 1169361.3.2402_56.peg

4. 2-hydroxy-atorvastatin-lactone-glucuronide beta-glucuronidase (2HATVLACGLUC_GLCAASE)
   2-hydroxy-atorvastatin-lactone-glucuronide + H2O => 2-hydroxy-atorvastatin-lactone / ortho-hydroxy-atorvastatin lactone + D-glucuronate  (cytosol)
   Genes: 1169361.3.2402_56.peg

5. 2-hydroxy-S-ibuprofen beta-glucuronidase (2HIBUP_S_GLCAASE)
   2-hydroxy S-ibuprofen-glucuronide + H2O => 2-hydroxy-S-ibuprofen + D-glucuronate + H+  (cytosol)
   Genes: 1169361.3.2402_56.peg

6. 2-Hydroxy Carbamazepine Glucuronide beta-glucuronidase (2OH_CBZ_GLC_GLCAASE)
   2-Hydroxy Carbamazepine Glucuronide + H2O => 2-Hydroxycarbamazepine + D-glucuronate  (cytosol)
   Genes: 1169361.3.2402_56.peg

7. 2-Hydroxymetronidazole Glucuronide beta-glucuronidase (2OH_MTZ_GLC_GLCAASE)
   2-Hydroxymetronidazole Glucuronide + H2O => 2-Hydroxymetronidazole + D-glucuronate  (cytosol)
   Genes: 1169361.3.2402_56.peg

8. 3-hydroxy S-ibuprofen beta-glucuronidase (3HIBUP_S_GLCAASE)
   3-hydroxy S-ibuprofen-glucuronide + H2O => 3-hydroxy S-ibuprofen + D-glucuronate + H+  (cytosol)
   Genes: 1169361.3.2402_56.peg

9. 3-Hydroxy Carbamazepine Glucuronide beta-glucuronidase (3OH_CBZ_GLC_GLCAASE)
   3-Hydroxy Carbamazepine Glucuronide + H2O => 3-Hydroxycarbamazepine + D-glucuronate  (cytosol)
   Genes: 1169361.3.2402_56.peg

10. 3-Hydroxydesloratadine Glucuronide beta-glucuronidase (3OH_DLOR_GLC_GLCAASE)
   3-Hydroxydesloratadine Glucuronide + H2O => 3-Hydroxydesloratadine + D-glucuronate  (cytosol)
   Genes: 1169361.3.2402_56.peg

11. 3-Hydroxy N-Desethylamiodarone Glucuronide (3-Hydroxy_MDEA_Glc) (M15) beta-glucuronidase (3OH_MDEA_GLC_GLCAASE)
   3-Hydroxy N-Desethylamiodarone Glucuronide (3-Hydroxy_MDEA_Glc) (M15) + H2O => 3-Hydroxy N-Desethylamiodarone (3-Hydroxy_MDEA) (M8) + D-glucuronate  (cytosol)
   Genes: 1169361.3.2402_56.peg

12. 3-Hydroxymorphinan O-Glucuronide beta-glucuronidase (3OH_MXN_GLC_GLCAASE)
   3-Hydroxymorphinan O-Glucuronide + H2O => 3-Hydroxymorphinan + D-glucuronate  (cytosol)
   Genes: 1169361.3.2402_56.peg

13. 4-Dehydroxytempol 1-O-Glucuronide beta-glucuronidase (4DH_TPNO_1GLC_GLCAASE)
   4-Dehydroxytempol 1-O-Glucuronide + H2O => 4-Dehydroxytempol + D-glucuronate + H+  (cytosol)
   Genes: 1169361.3.2402_56.peg

14. 4-OH-midazolam-glucuronide beta-glucuronidase (4HMDGLUC_GLCAASE)
   4-OH-midazolam-glucuronide + H2O => 4-OH-midazolam + D-glucuronate  (cytosol)
   Genes: 1169361.3.2402_56.peg

15. 4-Hydroxydiclofenac Glucuronide beta-glucuronidase (4OH_DCF_GLC_GLCAASE)
   4-Hydroxydiclofenac Glucuronide + H2O => 4-Hydroxydiclofenac + D-glucuronate + H+  (cytosol)
   Genes: 1169361.3.2402_56.peg

16. 4-Hydroxybenzyl Ketoprofen Glucuronide beta-glucuronidase (4OH_KP_GLC_GLCAASE)
   4-Hydroxybenzyl Ketoprofen Glucuronide + H2O => 4-Hydroxybenzyl Ketoprofen + D-glucuronate + H+  (cytosol)
   Genes: 1169361.3.2402_56.peg

17. 4-Hydroxy Levamisole Glucuronide beta-glucuronidase (4OH_LEVOLE_GLC_GLCAASE)
   4-Hydroxy Levamisole Glucuronide + H2O => 4-Hydroxy Levamisole (M1) + D-glucuronate  (cytosol)
   Genes: 1169361.3.2402_56.peg

18. 4-Hydroxymethamphetamine Glucuronide beta-glucuronidase (4OH_METH_GLC_GLCAASE)
   4-Hydroxymethamphetamine Glucuronide + H2O => 4-Hydroxymethamphetamine + D-glucuronate + H+  (cytosol)
   Genes: 1169361.3.2402_56.peg

19. 4-Hydroxypropranolol Glucuronide beta-glucuronidase (4OH_PROPL_GLC_GLCAASE)
   4-Hydroxypropranolol Glucuronide + H2O => 4-Hydroxypropanolol + D-glucuronate  (cytosol)
   Genes: 1169361.3.2402_56.peg

20. 4-Hydroxy Triazolam Glucuronide beta-glucuronidase (4OH_TRZ_GLC_GLCAASE)
   4-Hydroxy Triazolam Glucuronide + H2O => 4-Hydroxytriazolam + D-glucuronate  (cytosol)
   Genes: 1169361.3.2402_56.peg

21. 4-Hydroxyvoriconazole Glucuronide beta-glucuronidase (4OH_VCZ_GLC_GLCAASE)
   4-Hydroxyvoriconazole Glucuronide + H2O => 4-Hydroxyvoriconazole + D-glucuronate + H+  (cytosol)
   Genes: 1169361.3.2402_56.peg

22. 5-hydroxy-fluvastatin-glucuronide beta-glucuronidase (5OHFVSGLU_GLCAASE)
   5-hydroxy-fluvastatin-glucuronide + H2O => 5-hydroxy-fluvastatin + D-glucuronate  (cytosol)
   Genes: 1169361.3.2402_56.peg

23. 5-Hydroxy-Sulfapyridine-O-Glucuronide beta-glucuronidase (5OH_SULFP_GLC_GLCAASE)
   5-Hydroxy-Sulfapyridine-O-Glucuronide + H2O => 5-Hydroxy-Sulfapyridine + D-glucuronate + H+  (cytosol)
   Genes: 1169361.3.2402_56.peg

24. 6-beta-OH-gliclazide-glucuronide beta-glucuronidase (6BHGLZGLC_GLCAASE)
   6-beta-OH-gliclazide-glucuronide + H2O => 6-beta-OH-gliclazide + D-glucuronate  (cytosol)
   Genes: 1169361.3.2402_56.peg

25. 6-hydroxy-fluvastatin-glucuronide beta-glucuronidase (6OHFVSGLU_GLCAASE)
   6-hydroxy-fluvastatin-glucuronide + H2O => 6-hydroxy-fluvastatin + D-glucuronate  (cytosol)
   Genes: 1169361.3.2402_56.peg

26. 7-beta-OH-gliclazide beta-glucuronidase (7BHGLZ_GLCAASE)
   7-beta-OH-gliclazide-glucuronide + H2O => 7-beta-OH-gliclazide + D-glucuronate  (cytosol)
   Genes: 1169361.3.2402_56.peg

27. 7-hydroxy-Efavirenz Glucuronide beta-glucuronidase (7OH_EFV_GLC_GLCAASE)
   7-hydroxy-Efavirenz Glucuronide + H2O => 7-hydroxy-Efavirenz + D-glucuronate + H+  (cytosol)
   Genes: 1169361.3.2402_56.peg

28. 8 14-Dihydroxyefavirenz Glucuronide beta-glucuronidase (814DIOH_EFV_GLC_GLCAASE)
   8,14-Dihydroxyefavirenz Glucuronide + H2O => 8,14-Dihydroxyefavirenz + D-glucuronate + H+  (cytosol)
   Genes: 1169361.3.2402_56.peg

29. 8-hydroxy-Efavirenz Glucuronide beta-glucuronidase (8OH_EFV_GLC_GLCAASE)
   8-hydroxy-Efavirenz Glucuronide + H2O => 8-hydroxy-Efavirenz + D-glucuronate + H+  (cytosol)
   Genes: 1169361.3.2402_56.peg

30. 5-aminosalicylic acid acetylation (AC5ASAc)
   5-Aminosalicylic Acid (Mesalamine) + Acetyl-CoA => N-Acetyl-5-Aminosalicylic Acid + CoA  (cytosol)
   Genes: 1169361.3.2203_48.peg

31. Acetaminophen glucuronide beta-glucuronidase (ACMPGLU_GLCAASE)
   Acetaminophen glucuronide + H2O => acetaminophen/ paracetamol + D-glucuronate  (cytosol)
   Genes: 1169361.3.2402_56.peg

32. Acetaminophen Glucuronide beta-glucuronidase (ACMP_GLC_GLCAASE)
   Acetaminophen Glucuronide + H2O => acetaminophen/ paracetamol + D-glucuronate  (cytosol)
   Genes: 1169361.3.2402_56.peg

33. Acetyl 4-Aminobenzoylglycine Glucuronide beta-glucuronidase (AC_AMN_B_GLY_GLC_GLCAASE)
   Acetyl 4-Aminobenzoylglycine Glucuronide + H2O => Acetyl 4-Aminobenzoylglycine + D-glucuronate  (cytosol)
   Genes: 1169361.3.2402_56.peg

34. Glycerone Phosphate Phosphohydrolase (Fostamatinib), periplasmatic (ALKP_R788epp)
   O2 [periplasm] + R788 (Fostamatinib) [periplasm] => CO2 [periplasm] + H+ [cytosol] + phosphate [cytosol] + R406 [periplasm]

35. 4-Hydroxyalprazolam Glucuronide beta-glucuronidase (ALPZ_4OH_GLC_GLCAASE)
   4-Hydroxyalprazolam Glucuronide + H2O => 4-Hydroxyalprazolam + D-glucuronate  (cytosol)
   Genes: 1169361.3.2402_56.peg

36. Alpha-Hydroxyalprazolam Glucuronide beta-glucuronidase (ALPZ_AOH_GLC_GLCAASE)
   Alpha-Hydroxyalprazolam Glucuronide + H2O => Alpha-Hydroxyalprazolam + D-glucuronate  (cytosol)
   Genes: 1169361.3.2402_56.peg

37. Desmethylalfentanil Glucuronide (AM14 Glucuronide) beta-glucuronidase (AM14_GLC_GLCAASE)
   Desmethylalfentanil Glucuronide (AM14 Glucuronide) + H2O => Desmethylalfentanil (AM14) + D-glucuronate + H+  (cytosol)
   Genes: 1169361.3.2402_56.peg

38. AM1c-glucuronide (cyclosporine) beta-glucuronidase (AM1CGLC_GLCAASE)
   AM1c-glucuronide (cyclosporine) + H2O => AM1c (cyclosporine) + D-glucuronate  (cytosol)
   Genes: 1169361.3.2402_56.peg

39. N-(4-Hydroxyphenyl)Propanamide Glucuronide (AM5 Glucuronide) beta-glucuronidase (AM5_GLC_GLCAASE)
   N-(4-Hydroxyphenyl)Propanamide Glucuronide (AM5 Glucuronide) + H2O => N-(4-Hydroxyphenyl)Propanamide (AM5) + D-glucuronate + H+  (cytosol)
   Genes: 1169361.3.2402_56.peg

40. Desmethylnoralfentanil Glucuronide (AM6 Glucuronide) beta-glucuronidase (AM6_GLC_GLCAASE)
   Desmethylnoralfentanil Glucuronide (AM6 Glucuronide) + H2O => Desmethylnoralfentanil (AM6) + D-glucuronate + H+  (cytosol)
   Genes: 1169361.3.2402_56.peg

41. Carboxylamiodarone Glucuronide (M19) beta-glucuronidase (AMIO_C_GLC_GLCAASE)
   Carboxylamiodarone Glucuronide (M19) + H2O => Carboxylamiodarone (M12) + D-glucuronate + H+  (cytosol)
   Genes: 1169361.3.2402_56.peg

42. Amiodarone Glucuronide (M16) beta-glucuronidase (AMIO_GLC_GLCAASE)
   Amiodarone Glucuronide (M16) + H2O => Amiodarone + D-glucuronate + H+  (cytosol)
   Genes: 1169361.3.2402_56.peg

43. Amantadine M6 Glucuronide beta-glucuronidase (AMNTD_M6_GLC_GLCAASE)
   Amantadine M6 Glucuronide + H2O => Oxidation Product Of M3 M6 + D-glucuronate  (cytosol)
   Genes: 1169361.3.2402_56.peg

44. 4-Aminobenzoylglycine Glucuronide beta-glucuronidase (AMN_B_GLY_GLC_GLCAASE)
   4-Aminobenzoylglycine Glucuronide + H2O => 4-Aminobenzoylglycine + D-glucuronate  (cytosol)
   Genes: 1169361.3.2402_56.peg

45. atorvastatin-acyl-glucuronide / G2 beta-glucuronidase (ATVACYLGLUC_GLCAASE)
   atorvastatin-acyl-glucuronide / G2 => atorvastatin-lactone + D-glucuronate  (cytosol)
   Genes: 1169361.3.2402_56.peg

46. atorvastatin-ether-glucuronide -G1 beta-glucuronidase (ATVETHGLUC_GLCAASE)
   atorvastatin-ether-glucuronide -G1 + 2 H2O => atorvastatin-acid + 2 D-glucuronate  (cytosol)
   Genes: 1169361.3.2402_56.peg

47. atorvastatin-lactone-ether-glucuronide / G3 beta-glucuronidase (ATVLACGLUC_GLCAASE)
   atorvastatin-lactone-ether-glucuronide / G3 + H2O => atorvastatin-lactone + D-glucuronate  (cytosol)
   Genes: 1169361.3.2402_56.peg

48. Bis-(P-Hydroxy-Phenyl)-Pyridyl-2-Methane Glucuronide beta-glucuronidase (BHPM_GLC_GLCAASE)
   Bis-(P-Hydroxy-Phenyl)-Pyridyl-2-Methane Glucuronide + H2O => (Bis-(P-Hydroxyphenyl)-Pyridyl-2-Methane + D-glucuronate + H+  (cytosol)
   Genes: 1169361.3.2402_56.peg

49. BILR M10 beta-glucuronidase (BILR_M10_GLCAASE)
   BILR M10 + H2O => BILR 355 + D-glucuronate + H+  (cytosol)
   Genes: 1169361.3.2402_56.peg

50. BILR M12 beta-glucuronidase (BILR_M12_GLCAASE)
   BILR M12 + H2O => BILR M7 + D-glucuronate + H+  (cytosol)
   Genes: 1169361.3.2402_56.peg

51. BILR M15 beta-glucuronidase (BILR_M15_GLCAASE)
   BILR M15 + H2O => BILR M14 + D-glucuronate + H+  (cytosol)
   Genes: 1169361.3.2402_56.peg

52. BILR M16 beta-glucuronidase (BILR_M16_GLCAASE)
   BILR M16 + H2O => BILR 355 + D-glucuronate + H+  (cytosol)
   Genes: 1169361.3.2402_56.peg

53. Bosentan Glucuronide beta-glucuronidase (BSN_GLC_GLCAASE)
   Bosentan Glucuronide + H2O => Bosentan + D-glucuronate + H+  (cytosol)
   Genes: 1169361.3.2402_56.peg

54. Benzoic Acid Glucuronide beta-glucuronidase (BZ_GLC_GLCAASE)
   Benzoic Acid Glucuronide + H2O => benzoate + D-glucuronate + H+  (cytosol)
   Genes: 1169361.3.2402_56.peg

55. Chloramphenicol Microbiota nitroreduction, periplasmatic (CAP_NRepp)
   Chloramphenicol [periplasm] + H+ [cytosol] + NADPH [cytosol] <=> H2O [cytosol] + NADP+ [cytosol] + Nitrosochloramphenicol [periplasm]

56. S-carboxy ibuprofen beta-glucuronidase (CARIBUP_S_GLCAASE)
   S-carboxy ibuprofen glucuronide + H2O => S-carboxy ibuprofen + D-glucuronate + H+  (cytosol)
   Genes: 1169361.3.2402_56.peg

57. Carbamazepine Glucuronide beta-glucuronidase (CBZ_GLC_GLCAASE)
   Carbamazepine Glucuronide + H2O => Carbamazepine + D-glucuronate  (cytosol)
   Genes: 1169361.3.2402_56.peg

58. Cytochrome Cbb3 oxidase (Ubiquinol), periplasmatic (CCOuqpp)
   4 H+ [cytosol] + 0.5 O2 [cytosol] + Ubiquinol-8 [cytosol] => H2O [cytosol] + 4 H+ [periplasm] + Ubiquinone-8 [cytosol]

59. CD6168 Glucuronide beta-glucuronidase (CD6168_GLC_GLCAASE)
   CD6168 Glucuronide + H2O => CD6168 + D-glucuronate + 2 H+  (cytosol)
   Genes: 1169361.3.2402_56.peg

60. Chloramphenicol 3-Glucuronide beta-glucuronidase (CHLPHNCL_GLC_GLCAASE)
   Chloramphenicol 3-Glucuronide + H2O => Chloramphenicol + D-glucuronate  (cytosol)
   Genes: 1169361.3.2402_56.peg

61. Carboxycelecoxib Glucuronide beta-glucuronidase (CLCXB_C_GLC_GLCAASE)
   Carboxycelecoxib Glucuronide + H2O => Carboxycelecoxib + D-glucuronate + H+  (cytosol)
   Genes: 1169361.3.2402_56.peg

62. Celecoxib Glucuronide beta-glucuronidase (CLCXB_GLC_GLCAASE)
   Celecoxib Glucuronide + H2O => Celecoxib + D-glucuronate  (cytosol)
   Genes: 1169361.3.2402_56.peg

63. Clopidogrel Acyl-Beta-D-Glucuronide beta-glucuronidase (CLOBI_GLC_GLCAASE)
   Clopidogrel Acyl-Beta-D-Glucuronide + H2O => Clopidogrel Carboxylic Acid + D-glucuronate  (cytosol)
   Genes: 1169361.3.2402_56.peg

64. cerivastatin-M1-glucuronide beta-glucuronidase (CVM1GLUC_GLCAASE)
   cerivastatin-M1-glucuronide + H2O => cerivastatin-M1 + D-glucuronate  (cytosol)
   Genes: 1169361.3.2402_56.peg

65. cerivastatin-M23-glucuronide beta-glucuronidase (CVM23GLUC_GLCAASE)
   cerivastatin-M23-glucuronide + H2O => cerivastatin-M23 + D-glucuronate  (cytosol)
   Genes: 1169361.3.2402_56.peg

66. Clonazepam Microbiota nitroreduction, periplasmatic (CZP_NRepp)
   Clonazepam [periplasm] + 3 H+ [cytosol] + 3 NADPH [cytosol] <=> 7-Aminoclonazepam [periplasm] + 2 H2O [cytosol] + 3 NADP+ [cytosol]

67. Deaminated Amiodarone Glucuronide (M14) beta-glucuronidase (DAA_GLC_GLCAASE)
   Deaminated Amiodarone Glucuronide (M14) + H2O => Deaminated Amiodarone (M5) + D-glucuronate  (cytosol)
   Genes: 1169361.3.2402_56.peg

68. Diclofenac Acyl Glucuronide beta-glucuronidase (DCF_GLC_GLCAASE)
   Diclofenac Acyl Glucuronide + H2O => Diclofenac + D-glucuronate + H+  (cytosol)
   Genes: 1169361.3.2402_56.peg

69. Di-N-Desethylamiodarone Glucuronide Conjugate (DDEA_Glc) beta-glucuronidase (DDEA_GLC_GLCAASE)
   Di-N-Desethylamiodarone Glucuronide Conjugate (DDEA_Glc) + H2O => Di-N-Desethylamiodarone (DDEA) + D-glucuronate  (cytosol)
   Genes: 1169361.3.2402_56.peg

70. Desmethylastemozole Glucuronide beta-glucuronidase (DES_ASTZL_GLC_GLCAASE)
   Desmethylastemozole Glucuronide + H2O => Desmethylastemizole + D-glucuronate  (cytosol)
   Genes: 1169361.3.2402_56.peg

71. Digoxin 16-Glucuronide beta-glucuronidase (DIGOXIN_GLC_GLCAASE)
   Digoxin 16-Glucuronide + H2O => Digoxin + D-glucuronate + H+  (cytosol)
   Genes: 1169361.3.2402_56.peg

72. Deleobuvir Glucuronide beta-glucuronidase (DLB_GLC_GLCAASE)
   Deleobuvir Glucuronide + H2O => Deleobuvir + D-glucuronate + 2 H+  (cytosol)
   Genes: 1169361.3.2402_56.peg

73. Donepezil Metabolite M11 beta-glucuronidase (DNPZ_M11_GLCAASE)
   Donepezil Metabolite M11 + H2O => 6-O-Desmethyldonepezil + D-glucuronate  (cytosol)
   Genes: 1169361.3.2402_56.peg

74. Donepezil Metabolite M12 beta-glucuronidase (DNPZ_M12_GLCAASE)
   Donepezil Metabolite M12 + H2O => 5-O-Desmethyl Donepezil + D-glucuronate  (cytosol)
   Genes: 1169361.3.2402_56.peg

75. Donepezil Metabolite M13 beta-glucuronidase (DNPZ_M13_GLCAASE)
   Donepezil Metabolite M13 + H2O => Donepezil Metabolite M9 + D-glucuronate  (cytosol)
   Genes: 1169361.3.2402_56.peg

76. Donepezil Metabolite M14 beta-glucuronidase (DNPZ_M14_GLCAASE)
   Donepezil Metabolite M14 + H2O => Donepezil Metabolite M9 + D-glucuronate  (cytosol)
   Genes: 1169361.3.2402_56.peg

77. Etravarine Dihydroxylated Glucuronide beta-glucuronidase (DOH_ETR_GLC_GLCAASE)
   Etravarine Dihydroxylated Glucuronide + H2O => Etravarine Dihydroxylated (M4, M5, M6) + D-glucuronate + H+  (cytosol)
   Genes: 1169361.3.2402_56.peg

78. Dihydroxyvoriconazole Glucuronide beta-glucuronidase (DOH_VCZ_GLC_GLCAASE)
   Dihydroxyvoriconazole Glucuronide + H2O => Dihydroxyvoriconazole + D-glucuronate + H+  (cytosol)
   Genes: 1169361.3.2402_56.peg

79. Dextrorphan O-Glucuronide beta-glucuronidase (DXO_GLC_GLCAASE)
   Dextrorphan O-Glucuronide + H2O => Dextrorphan + D-glucuronate + H+  (cytosol)
   Genes: 1169361.3.2402_56.peg

80. Efavirenz Glucuronide beta-glucuronidase (EFV_GLC_GLCAASE)
   Efavirenz Glucuronide + H2O => Efavirenz + D-glucuronate + H+  (cytosol)
   Genes: 1169361.3.2402_56.peg

81. Eltrombopag Glucuronide (M2) beta-glucuronidase (ELTR_GLC_GLCAASE)
   Eltrombopag Glucuronide (M2) + H2O => Eltrombopag + D-glucuronate + H+  (cytosol)
   Genes: 1169361.3.2402_56.peg

82. Eltrombopag M4 (Glucuronide Conjugate) beta-glucuronidase (ELTR_M4_GLCAASE)
   Eltrombopag M4 (Glucuronide Conjugate) + H2O => D-glucuronate + H+ + Sb_Y (Intermediate Of M4)  (cytosol)
   Genes: 1169361.3.2402_56.peg

83. Estradiol-17-glucuronide beta-glucuronidase (ESTRADIOLGLC_GLCAASE)
   17beta-estradiol 3-glucosiduronic acid + H2O => Estradiol c + D-glucuronate + H+  (cytosol)
   Genes: 1169361.3.2402_56.peg

84. Estriol-16-glucuronide beta-glucuronidase (ESTRIOLGLC_GLCAASE)
   16-Glucuronide-estriol + H2O => Estriol c + D-glucuronate + H+  (cytosol)
   Genes: 1169361.3.2402_56.peg

85. Estrone-3-glucuronide beta-glucuronidase (ESTRONEGLC_GLCAASE)
   estrone 3-glucosiduronic acid + H2O => Estrone cytosol + D-glucuronate + H+  (cytosol)
   Genes: 1169361.3.2402_56.peg

86. Ezetimibe Glucuronide beta-glucuronidase (EZTMB_GLC_GLCAASE)
   Ezetimibe Glucuronide + H2O => Ezetimibe + D-glucuronate  (cytosol)
   Genes: 1169361.3.2402_56.peg

87. Cytosine Deaminase (5-Fluorocytosine) (FCSND)
   5-Fluorocytosine + H2O + H+ => 5-Fluorouracil + Ammonium  (cytosol)
   Genes: 1169361.3.825.peg

88. Cytosine Deaminase (5-Fluorocytosine), periplasmatic (FCSNDepp)
   5-Fluorocytosine + H2O + H+ => 5-Fluorouracil + Ammonium  (periplasm)

89. fluvstatin-glucuronide beta-glucuronidase (FVSGLUC_GLCAASE)
   fluvstatin-glucuronide + H2O => fluvastatin + D-glucuronate  (cytosol)
   Genes: 1169361.3.2402_56.peg

90. des-isopropyl-dihydro-fluvastatin-tetranor-glucuronide beta-glucuronidase (FVSTETGLU_GLCAASE)
   des-isopropyl-dihydro-fluvastatin-tetranor-glucuronide + H2O => des-isopropyl-dihydro-fluvastatin-tetranor + D-glucuronate  (cytosol)
   Genes: 1169361.3.2402_56.peg

91. Galantamine Glucuronide beta-glucuronidase (GLTMN_GLC_GLCAASE)
   Galantamine Glucuronide + H2O => D-glucuronate + Galantamine  (cytosol)
   Genes: 1169361.3.2402_56.peg

92. Gemfibrozil 1-O-Beta-Glucuronide beta-glucuronidase (GMFL_GLC_GLCAASE)
   Gemfibrozil 1-O-Beta-Glucuronide + H2O => D-glucuronate + Gemfibrozil + H+  (cytosol)
   Genes: 1169361.3.2402_56.peg

93. M3 Glucuronide beta-glucuronidase (GMFL_MIII_GLC_GLCAASE)
   M3 Glucuronide + H2O => D-glucuronate + Gemfibrozil M3 (Benzoic Acid Metabolite) + H+  (cytosol)
   Genes: 1169361.3.2402_56.peg

94. M2 Glucuronide beta-glucuronidase (GMFL_MII_GLC_GLCAASE)
   M2 Glucuronide + H2O => D-glucuronate + Gemfibrozil M2 (Benzyl Alcohol Metabolite) + H+  (cytosol)
   Genes: 1169361.3.2402_56.peg

95. M1 Glucuronide beta-glucuronidase (GMFL_MI_GLC_GLCAASE)
   M1 Glucuronide + H2O => D-glucuronate + Gemfibrozil M1 (4-Ring Hydroxylated Metabolite) + H+  (cytosol)
   Genes: 1169361.3.2402_56.peg

96. glucuronide-thiomethyl-acetaminophen conjugate beta-glucuronidase (GTACMP_GLCAASE)
   glucuronide-thiomethyl-acetaminophen conjugate + H2O => D-glucuronate + thiomethyl-conjugate-acetaminophen  (cytosol)
   Genes: 1169361.3.2402_56.peg

97. H+/K+ Gastric/Non-Gastric P-ATPase And ABC ATPase, periplasmatic (HKtpp), EC 3.6.3.10, 3.6.3.12
   ATP [cytosol] + H2O [cytosol] + potassium [periplasm] => ADP [cytosol] + H+ [periplasm] + potassium [cytosol] + phosphate [cytosol]

98. Hesperetin 3 7-Diglucuronide beta-glucuronidase (HST_37_DIGLC_GLCAASE)
   H2O + Hesperetin 3,7-Diglucuronide => D-glucuronate + Hesperetin 7-O-Glucuronide (Aglycone Of Hesperidin)  (cytosol)
   Genes: 1169361.3.2402_56.peg

99. Hesperetin 7-O-Glucuronide (Aglycone Of Hesperidin) beta-glucuronidase (HST_7_GLC_GLCAASE)
   H2O + Hesperetin 7-O-Glucuronide (Aglycone Of Hesperidin) => D-glucuronate + Hesperetin  (cytosol)
   Genes: 1169361.3.2402_56.peg

100. Hesperetin 3 7-Diglucuronide beta-glucuronidase (HST_37_DIGLC_GLCAASE2)
   H2O + Hesperetin 3,7-Diglucuronide => D-glucuronate + Hesperetin 3-O-Glucuronide (Aglycone Of Hesperidin)  (cytosol)
   Genes: 1169361.3.2402_56.peg

101. Hesperetin 3-O-Glucuronide (Aglycone Of Hesperidin) beta-glucuronidase (HST_3_GLC_GLCAASE)
   H2O + Hesperetin 3-O-Glucuronide (Aglycone Of Hesperidin) => D-glucuronate + Hesperetin  (cytosol)
   Genes: 1169361.3.2402_56.peg

102. Hesperetin 3-O-Glucuronide 7-Sulfate beta-glucuronidase (HST_3GLC_7S_GLCAASE)
   H2O + Hesperetin 3-O-Glucuronide 7-Sulfate => D-glucuronate + H+ + Hesperetin 7-O-Sulfate  (cytosol)
   Genes: 1169361.3.2402_56.peg

103. Hesperetin 7-O-Glucuronide 3-Sulfate beta-glucuronidase (HST_7GLC_3S_GLCAASE)
   H2O + Hesperetin 7-O-Glucuronide 3-Sulfate => D-glucuronate + H+ + Hesperetin 3-O-Sulfate  (cytosol)
   Genes: 1169361.3.2402_56.peg

104. ibuprofen acyl glucuronide beta-glucuronidase (IBUPGLUC_GLCAASE)
   H2O + ibuprofen acyl glucuronide => D-glucuronate + H+ + ibuprofen-S  (cytosol)
   Genes: 1169361.3.2402_56.peg

105. Indomethacin Glucuronide beta-glucuronidase (IMN_GLC_GLCAASE)
   H2O + Indomethacin Glucuronide => D-glucuronate + H+ + Indomethacin  (cytosol)
   Genes: 1169361.3.2402_56.peg

106. Indanyl Glucuronide M1 beta-glucuronidase (INV_M1_GLCAASE)
   H2O + Indanyl Glucuronide M1 => D-glucuronate + H+ + Indinavir  (cytosol)
   Genes: 1169361.3.2402_56.peg

107. 5-aminosalicylic acid acetylation (ISNZDAc)
   Acetyl-CoA + Isoniazid <=> N-Acetylisoniazid + CoA  (cytosol)
   Genes: 1169361.3.2203_48.peg

108. Isosorbide 5-Mononitrate 2-Beta-D-Glucuronide beta-glucuronidase (ISOSORBIDE_5MN_GLC_GLCAASE)
   H2O + Isosorbide 5-Mononitrate 2-Beta-D-Glucuronide => D-glucuronate + Isosorbide 5-Mononitrate  (cytosol)
   Genes: 1169361.3.2402_56.peg

109. Ketoprofen Glucuronide beta-glucuronidase (KPROFEN_GLC_GLCAASE)
   H2O + Ketoprofen Glucuronide => D-glucuronate + H+ + Ketoprofen (2-(3-Benzoylphenyl)Propionic Acid)  (cytosol)
   Genes: 1169361.3.2402_56.peg

110. Losartan-N1-glucuronide beta-glucuronidase (LSTN1GLUC_GLCAASE)
   H2O + Losartan-N1-glucuronide => D-glucuronate + H+ + Losartan  (cytosol)
   Genes: 1169361.3.2402_56.peg

111. Losartan-M4 (glucuronide derivative) beta-glucuronidase (LSTNM4_GLCAASE)
   H2O + Losartan-M4 (glucuronide derivative) => D-glucuronate + H+ + Losartan-E3174/ losartan-M6  (cytosol)
   Genes: 1169361.3.2402_56.peg

112. Losartan-N2-glucuronide / Losartan-M7 beta-glucuronidase (LSTNM7_GLCAASE)
   H2O + Losartan-N2-glucuronide / Losartan-M7 => D-glucuronate + H+ + Losartan  (cytosol)
   Genes: 1169361.3.2402_56.peg

113. Midazolam-glucuronide beta-glucuronidase (MDZGLC_GLCAASE)
   H2O + Midazolam-Glucuronide => D-glucuronate + H+ + Midazolam  (cytosol)
   Genes: 1169361.3.2402_56.peg

114. Midazolam Glucuronide beta-glucuronidase (MDZ_GLC_GLCAASE)
   H2O + Midazolam Glucuronide => D-glucuronate + Midazolam  (cytosol)
   Genes: 1169361.3.2402_56.peg

115. Misonidazole Glucuronide beta-glucuronidase (MISO_GLC_GLCAASE)
   H2O + Misonidazole Glucuronide => D-glucuronate + Misonidazole  (cytosol)
   Genes: 1169361.3.2402_56.peg

116. Morphine 3-Glucuronide beta-glucuronidase (MRPHN_3GLC_GLCAASE)
   H2O + Morphine 3-Glucuronide => D-glucuronate + H+ + Morphine  (cytosol)
   Genes: 1169361.3.2402_56.peg

117. Morphine 6-Glucuronide beta-glucuronidase (MRPHN_6GLC_GLCAASE)
   H2O + Morphine 6-Glucuronide => D-glucuronate + H+ + Morphine  (cytosol)
   Genes: 1169361.3.2402_56.peg

118. Metronidazole Beta-D-Glucuronide beta-glucuronidase (MTZ_GLC_GLCAASE)
   H2O + Metronidazole Beta-D-Glucuronide => D-glucuronate + Metronidazole  (cytosol)
   Genes: 1169361.3.2402_56.peg

119. Nisoldipine (M5) Glucuronide beta-glucuronidase (NSLDP_M5_GLC_GLCAASE)
   H2O + Nisoldipine (M5) Glucuronide => D-glucuronate + H+ + Nisoldipine (M5)  (cytosol)
   Genes: 1169361.3.2402_56.peg

120. Norverapamil Glucuronide beta-glucuronidase (NVERP_GLC_GLCAASE)
   H2O + H+ + Norverapamil Glucuronide => D-glucuronate + Norverapamil  (cytosol)
   Genes: 1169361.3.2402_56.peg

121. beta-glucuronidase reaction product export Norverapamil, periplasmatic (NVERPtepp)
   Norverapamil [cytosol] => Norverapamil [periplasm]

122. Nitrazepam Microbiota nitroreduction, periplasmatic (NZP_NRepp)
   3 H+ [periplasm] + 3 NADPH [cytosol] + Nitrazepam, Benzalin, Neozepam [periplasm] <=> 7-Amino Nitrozepam [periplasm] + 2 H2O [periplasm] + 3 NADP+ [cytosol]

123. N-Hydroxylated Phenacetin Glucuronide beta-glucuronidase (N_OH_PHTN_GLC_GLCAASE)
   N-Hydroxylated Phenacetin Glucuronide + H2O => N-Hydroxylated Phenacetin + D-glucuronate  (cytosol)
   Genes: 1169361.3.2402_56.peg

124. O-Desmethylepigalantamine Glucuronide beta-glucuronidase (ODSM_EGLTMN_GLC_GLCAASE)
   H2O + O-Desmethylepigalantamine Glucuronide => D-glucuronate + O-Desmethylepigalantamine  (cytosol)
   Genes: 1169361.3.2402_56.peg

125. O-Desmethylgalantamine Glucuronide beta-glucuronidase (ODSM_GLTMN_GLC_GLCAASE)
   H2O + O-Desmethylgalantamine Glucuronide => D-glucuronate + O-Desmethylgalantamine  (cytosol)
   Genes: 1169361.3.2402_56.peg

126. Etravarine Monohydroxylated Glucuronide (M7) beta-glucuronidase (OH_ETR_GLC_GLCAASE)
   H2O + Etravarine Monohydroxylated Glucuronide (M7) => D-glucuronate + H+ + Etravarine Monohydroxylated (M1, M2, M3)  (cytosol)
   Genes: 1169361.3.2402_56.peg

127. Phenobarbital O-Glucuronide beta-glucuronidase (OH_PBL_GLC_GLCAASE)
   H2O + Phenobarbital O-Glucuronide => D-glucuronate + P-Hydroxyphenobarbital  (cytosol)
   Genes: 1169361.3.2402_56.peg

128. 3-(3-Hydroxyphenyl)Propionate Glucuronide beta-glucuronidase (PHPPA_GLC_GLCAASE)
   H2O + 3-(3-Hydroxyphenyl)Propionate Glucuronide => D-glucuronate + p-hydroxyphenylpropionic acid  (cytosol)
   Genes: 1169361.3.2402_56.peg

129. Phenacetin Glucuronide beta-glucuronidase (PHTN_GLC_GLCAASE)
   H2O + Phenacetin Glucuronide => N-Hydroxylated Phenacetin + D-glucuronate  (cytosol)
   Genes: 1169361.3.2402_56.peg

130. Probenecid Acyl Beta-D-Glucuronide beta-glucuronidase (PROB_GLC_GLCAASE)
   H2O + Probenecid Acyl Beta-D-Glucuronide => D-glucuronate + H+ + Probenecid  (cytosol)
   Genes: 1169361.3.2402_56.peg

131. Prontosil Glucuronide beta-glucuronidase (PRONT_GLC_GLCAASE)
   H2O + Prontosil Glucuronide => D-glucuronate + Prontosil  (cytosol)
   Genes: 1169361.3.2402_56.peg

132. Propranolol Glucuronide beta-glucuronidase (PROPL_GLC_GLCAASE)
   H2O + Propranolol Glucuronide => D-glucuronate + Propranolol  (cytosol)
   Genes: 1169361.3.2402_56.peg

133. Paroxetine Mii Glucuronide beta-glucuronidase (PRX_MII_GLC_GLCAASE)
   H2O + Paroxetine Mii Glucuronide => D-glucuronate + H+ + Paroxetine Mii  (cytosol)
   Genes: 1169361.3.2402_56.peg

134. Paroxetine Mi Glucuronide beta-glucuronidase (PRX_MI_GLC_GLCAASE)
   H2O + Paroxetine Mi Glucuronide => D-glucuronate + H+ + Paroxetine Mi  (cytosol)
   Genes: 1169361.3.2402_56.peg

135. pitavastatin-glucuronide beta-glucuronidase (PTVSTGLUC_GLCAASE)
   2 H2O + pitavastatin-glucuronide => 2 D-glucuronate + 2 H+ + pitavastatin  (cytosol)
   Genes: 1169361.3.2402_56.peg

136. pravastatin glucuronide beta-glucuronidase (PVSGLUC_GLCAASE)
   H2O + pravastatin glucuronide => D-glucuronate + pravastatin  (cytosol)
   Genes: 1169361.3.2402_56.peg

137. Lactam N-Glucuronide Of R406 beta-glucuronidase (R406_GLC_GLCAASE)
   H2O + Lactam N-Glucuronide Of R406 => D-glucuronate + H+ + R406  (cytosol)
   Genes: 1169361.3.2402_56.peg

138. Glucuronide R529 beta-glucuronidase (R529_GLC_GLCAASE)
   H2O + Glucuronide R529 => D-glucuronate + H+ + R529  (cytosol)
   Genes: 1169361.3.2402_56.peg

139. Regorafenib-glucuronide beta-glucuronidase (REGFNB_GLC_GLCAASE)
   H2O + regorafenib-N-ß-glucuronide => D-glucuronate + H+ + Regorafenib  (cytosol)
   Genes: 1169361.3.2402_56.peg

140. Repaglinide Acyl-Beta-D-Glucuronide beta-glucuronidase (REP_GLC_GLCAASE)
   H2O + Repaglinide Acyl-Beta-D-Glucuronide => D-glucuronate + H+ + Repaglinide  (cytosol)
   Genes: 1169361.3.2402_56.peg

141. SKF 104557 Carbamyl Glucuronide beta-glucuronidase (RPN_104557_CB_GLC_GLCAASE)
   H2O + SKF 104557 Carbamyl Glucuronide => CO2 + D-glucuronate + H+ + SKF 104557 (N-Despropyl Ropinirole)  (cytosol)
   Genes: 1169361.3.2402_56.peg

142. SKF 96990 Glucuronide beta-glucuronidase (RPN_96990_GLC_GLCAASE)
   H2O + SKF 96990 Glucuronide => D-glucuronate + SKF 96990  (cytosol)
   Genes: 1169361.3.2402_56.peg

143. SKF 89124 Glucuronide beta-glucuronidase (RPN_OH_GLC_GLCAASE)
   H2O + SKF 89124 Glucuronide => D-glucuronate + Hydroxy Ropinirole  (cytosol)
   Genes: 1169361.3.2402_56.peg

144. rosuvastatin-glucuronide beta-glucuronidase (RSVGLUC_GLCAASE)
   2 H2O + rosuvastatin-glucuronide => 2 D-glucuronate + 2 H+ + rosuvastatin  (cytosol)
   Genes: 1169361.3.2402_56.peg

145. R-6-Hydroxywarfarin Glucuronate beta-glucuronidase (R_6OH_WARF_GLC_GLCAASE)
   R-6-Hydroxywarfarin Glucuronate + H2O => R-6-Hydroxywarfarin + D-glucuronate + 2 H+  (cytosol)
   Genes: 1169361.3.2402_56.peg

146. R-7-Hydroxy Warfarin Glucuronate beta-glucuronidase (R_7OH_WARF_GLC_GLCAASE)
   R-7-Hydroxy Warfarin Glucuronate + H2O => R-7-Hydroxywarfarin + D-glucuronate + 2 H+  (cytosol)
   Genes: 1169361.3.2402_56.peg

147. R-8-Hydroxywarfarin Glucuronate beta-glucuronidase (R_8OH_WARF_GLC_GLCAASE)
   R-8-Hydroxywarfarin Glucuronate + H2O => R-8-Hydroxywarfarin + D-glucuronate + 2 H+  (cytosol)
   Genes: 1169361.3.2402_56.peg

148. SCH 488128 beta-glucuronidase (SCH_488128_GLCAASE)
   H2O + SCH 488128 => Ezetimibe + D-glucuronate  (cytosol)
   Genes: 1169361.3.2402_56.peg

149. SCH 57871 Glucuronide beta-glucuronidase (SCH_57871_GLC_GLCAASE)
   H2O + SCH 57871 Glucuronide => D-glucuronate + SCH 57871  (cytosol)
   Genes: 1169361.3.2402_56.peg

150. Selenate reductase (2-demethylmenaquinone), periplasmatic (SELRdmqpp)
   2-Demethylmenaquinol 8 [cytosol] + selenate [periplasm] => 2-Demethylmenaquinone 8 [cytosol] + H2O [periplasm] + selenite [periplasm]

151. Selenate reductase (Menaquinol), periplasmatic (SELRmqpp)
   Menaquinol 8 [cytosol] + selenate [periplasm] => H2O [periplasm] + Menaquinone 8 [cytosol] + selenite [periplasm]

152. Nw 1689 Acyl Glucuronide beta-glucuronidase (SFND_1689_GLC_GLCAASE)
   H2O + Nw 1689 Acyl Glucuronide => D-glucuronate + H+ + Nw 1689 (N-Dealkylated Safinamide)  (cytosol)
   Genes: 1169361.3.2402_56.peg

153. Sulfathiazole Glucuronide beta-glucuronidase (SFTZ_GLC_GLCAASE)
   H2O + Sulfathiazole Glucuronide => D-glucuronate + Sulfathiazole  (cytosol)
   Genes: 1169361.3.2402_56.peg

154. simvastatin-acyl-glucuronide beta-glucuronidase (SIMVGLUC_GLCAASE)
   H2O + simvastatin-acyl-glucuronide => D-glucuronate + H+ + simvastatin dihydroxy acid form  (cytosol)
   Genes: 1169361.3.2402_56.peg

155. 2-Sulfamoylacetylphenol Glucuronide beta-glucuronidase (SMAP_GLC_GLCAASE)
   H2O + 2-Sulfamoylacetylphenol Glucuronide => D-glucuronate + H+ + 2-Sulfamoylacetylphenol  (cytosol)
   Genes: 1169361.3.2402_56.peg

156. SN38 glucuronide beta-glucuronidase (SN38G_GLCAASE)
   H2O + SN38 glucuronide => D-glucuronate + H+ + SN-38  (cytosol)
   Genes: 1169361.3.2402_56.peg

157. Sulfinpyrazone Glucuronide beta-glucuronidase (SPZ_GLC_GLCAASE)
   H2O + Sulfinpyrazone Glucuronide => D-glucuronate + Sulfinpyrazone  (cytosol)
   Genes: 1169361.3.2402_56.peg

158. Sulfinpyrazone Sulfone Glucuronide beta-glucuronidase (SPZ_SFN_GLC_GLCAASE)
   H2O + Sulfinpyrazone Sulfone Glucuronide => D-glucuronate + Sulfinpyrazone Sulfone  (cytosol)
   Genes: 1169361.3.2402_56.peg

159. Sitagliptin M3 (Ether Glucuronide Conjugate Of A Hydroxylated Derivative) beta-glucuronidase (STG_M3_GLCAASE)
   H2O + Sitagliptin M3 (Ether Glucuronide Conjugate Of A Hydroxylated Derivative) => D-glucuronate + Sitagliptin  (cytosol)
   Genes: 1169361.3.2402_56.peg

160. Sitagliptin M4 (N-Carbomyl Glucuronide Conjugate) beta-glucuronidase (STG_M4_GLCAASE)
   H2O + H+ + Sitagliptin M4 (N-Carbomyl Glucuronide Conjugate) => CO2 + D-glucuronate + Sitagliptin  (cytosol)
   Genes: 1169361.3.2402_56.peg

161. S-4-Hydroxywarfarin Glucuronate beta-glucuronidase (S_4OH_WARF_GLC_GLCAASE)
   S-4-Hydroxywarfarin Glucuronate + H2O => S-4-Hydroxywarfarin + D-glucuronate + 2 H+  (cytosol)
   Genes: 1169361.3.2402_56.peg

162. S-6-Hydroxywarfarin Glucuronate beta-glucuronidase (S_6OH_WARF_GLC_GLCAASE)
   S-6-Hydroxywarfarin Glucuronate + H2O => S-6-Hydroxywarfarin + D-glucuronate + 2 H+  (cytosol)
   Genes: 1169361.3.2402_56.peg

163. N-(2-Methyl-3-Chlorophenyl)-Anthranilic Acid beta-glucuronidase (TAT_GLCAASE)
   H2O + N-(2-Methyl-3-Chlorophenyl)-Anthranilic Acid => D-glucuronate + H+ + Tolfenamic Acid  (cytosol)
   Genes: 1169361.3.2402_56.peg

164. Troglitazone Glucuronide beta-glucuronidase (TGZ_GLC_GLCAASE)
   H2O + Troglitazone Glucuronide => D-glucuronate + Troglitazone  (cytosol)
   Genes: 1169361.3.2402_56.peg

165. NAD(P) transhydrogenase, periplasmatic (THD2pp), EC 1.6.1.1
   2 H+ [periplasm] + NADH [cytosol] + NADP+ [cytosol] => 2 H+ [cytosol] + NAD+ [cytosol] + NADPH [cytosol]

166. N-(2-Hydroxymethyl-3-Chlorophenyl)-Anthranilic Acid beta-glucuronidase (TLF_A_M1_GLCAASE)
   H2O + N-(2-Hydroxymethyl-3-Chlorophenyl)-Anthranilic Acid => D-glucuronate + H+ + Tolfenamic Acid 2  (cytosol)
   Genes: 1169361.3.2402_56.peg

167. N-(2-Hydroxymethyl-3-Chloro-4-Hydroxyphenyl)-Anthranilic Acid beta-glucuronidase (TLF_A_M2_GLCAASE)
   H2O + N-(2-Hydroxymethyl-3-Chloro-4-Hydroxyphenyl)-Anthranilic Acid => D-glucuronate + H+ + Tolfenamic Acid 2A  (cytosol)
   Genes: 1169361.3.2402_56.peg

168. N-(2-Formyl-3-Chlorophenyl) Anthranilic Acid beta-glucuronidase (TLF_A_M3_GLCAASE)
   H2O + N-(2-Formyl-3-Chlorophenyl) Anthranilic Acid => D-glucuronate + H+ + Tolfenamic Acid 3  (cytosol)
   Genes: 1169361.3.2402_56.peg

169. Tolfenamic Acid M4A beta-glucuronidase (TLF_A_M4A_GLCAASE)
   H2O + Tolfenamic Acid M4A => D-glucuronate + H+ + Tolfenamic Acid 1A  (cytosol)
   Genes: 1169361.3.2402_56.peg

170. N-(2-Methyl-3- Chloro-4-Hydroxyphenyl)-Anthranilic Acid beta-glucuronidase (TLF_A_M4_GLCAASE)
   H2O + N-(2-Methyl-3- Chloro-4-Hydroxyphenyl)-Anthranilic Acid => D-glucuronate + H+ + Tolfenamic Acid 1A  (cytosol)
   Genes: 1169361.3.2402_56.peg

171. Tolfenamic Acid M5A beta-glucuronidase (TLF_A_M5A_GLCAASE)
   H2O + Tolfenamic Acid M5A => D-glucuronate + Tolfenamic Acid 1B  (cytosol)
   Genes: 1169361.3.2402_56.peg

172. Tolfenamic Acid M5B beta-glucuronidase (TLF_A_M5B_GLCAASE)
   H2O + Tolfenamic Acid M5B => D-glucuronate + N-(2-Methyl-3-Chloro-5-Hydroxyphenyl)-Anthranilic Acid  (cytosol)
   Genes: 1169361.3.2402_56.peg

173. N-(2-Methyl-3-Chloro-5-Hydroxyphenyl)-Anthranilic Acid beta-glucuronidase (TLF_A_M5_GLCAASE)
   H2O + N-(2-Methyl-3-Chloro-5-Hydroxyphenyl)-Anthranilic Acid => D-glucuronate + H+ + Tolfenamic Acid 1B  (cytosol)
   Genes: 1169361.3.2402_56.peg

174. N-(2-Carboxy-3-Chlorophenyl)-Anthranilic Acid beta-glucuronidase (TLF_A_M6_GLCAASE)
   H2O + N-(2-Carboxy-3-Chlorophenyl)-Anthranilic Acid => D-glucuronate + H+ + Tolfenamic Acid 4  (cytosol)
   Genes: 1169361.3.2402_56.peg

175. N-(2-Methyl-3-Chloro-4-Metoxyphenyl)-Anthranilic Acid beta-glucuronidase (TLF_A_M9_GLCAASE)
   H2O + N-(2-Methyl-3-Chloro-4-Metoxyphenyl)-Anthranilic Acid => D-glucuronate + H+ + Tolfenamic Acid 1X  (cytosol)
   Genes: 1169361.3.2402_56.peg

176. Telmisartan Glucuronide beta-glucuronidase (TLMS_GLC_GLCAASE)
   H2O + Telmisartan Glucuronide => D-glucuronate + H+ + Telmisartan  (cytosol)
   Genes: 1169361.3.2402_56.peg

177. Tolcapone N-Acetyl Amino Glucuronide beta-glucuronidase (TOLCP_AC_GLC_GLCAASE)
   H2O + Tolcapone N-Acetyl Amino Glucuronide => D-glucuronate + Tolcapone N-Acetyl Amino Metabolite  (cytosol)
   Genes: 1169361.3.2402_56.peg

178. Tolcapone Amine Glucuronide beta-glucuronidase (TOLCP_AM_GLC_GLCAASE)
   H2O + Tolcapone Amine Glucuronide => D-glucuronate + Tolcapone Amine Derivative  (cytosol)
   Genes: 1169361.3.2402_56.peg

179. Tolcapone 3-Beta-D-Glucuronide beta-glucuronidase (TOLCP_GLC_GLCAASE)
   H2O + Tolcapone 3-Beta-D-Glucuronide => D-glucuronate + Tolcapone  (cytosol)
   Genes: 1169361.3.2402_56.peg

180. Tempol 1-O-Glucuronide And 4-O-Glucoside beta-glucuronidase (TPNO_1GLC_4G_GLCAASE)
   H2O + Tempol 1-O-Glucuronide And 4-O-Glucoside => D-glucuronate + H+ + Tempol 4-O-Glucoside  (cytosol)
   Genes: 1169361.3.2402_56.peg

181. Tempol 4-O-Glucuronide beta-glucuronidase (TPNO_4GLC_GLCAASE)
   H2O + Tempol 4-O-Glucuronide => D-glucuronate + H+ + Tempol Hydroxylamine  (cytosol)
   Genes: 1169361.3.2402_56.peg

182. thiomethyl-sulphoxide-acetaminophen-glucuronide beta-glucuronidase (TSACMGLUC_GLCAASE)
   H2O + thiomethyl-sulphoxide-acetaminophen-glucuronide => D-glucuronate + thiomethyl-sulphoxide-conjugate-acetaminophen  (cytosol)
   Genes: 1169361.3.2402_56.peg

183. Eltrombopag M3 (Glucuronide Conjugate) beta-glucuronidase (ELTR_M3_GLCAASE)
   2 S-Adenosyl-L-homocysteine + Eltrombopag M3 (Glucuronide Conjugate) + 4 H+ + 2 NADH => 2 S-Adenosyl-L-methionine + D-glucuronate + 2 NAD+ + Sb-611855 (Intermediate Of M3)  (cytosol)
   Genes: 1169361.3.2402_56.peg

184. glucuronide-conjugate of 3-methoxy-acetaminophen beta-glucuronidase (GLC3MEACP_GLCAASE)
   S-Adenosyl-L-methionine + glucuronide-conjugate of 3-methoxy-acetaminophen + H2O => 3-methoxy-acetaminophen + S-Adenosyl-L-homocysteine + D-glucuronate + H+  (cytosol)
   Genes: 1169361.3.2402_56.peg